Galactose Degradation/Leloir Pathway (SMP0440211)

Organism: Neisseria meningitidis 053442
Category: Metabolite Pathway / Metabolic
Propagated by homology from SMP0000903

Summary:
The degradation of galactose, also known as Leloir pathway, requires 3 main enzymes once Beta-D-galactose has been converted to galactose through an Aldose-1-epimerase. These are: galactokinase , galactose-1-phosphate uridylyltransferase and UDP-glucose 4-epimerase. Beta-D-galactose can be uptaken from the environment through a galactose proton symporter. It can also be produced by lactose degradation involving a lactose permease to uptake lactose from the environment and a beta-galactosidase to turn lactose into Beta-D-galactose. Galactose is degraded through the following process: Beta-D-galactose is introduced into the cytoplasm through a galactose proton symporter, or it can be synthesized from an alpha lactose that is introduced into the cytoplasm through a lactose permease. Alpha lactose interacts with water through a beta-galactosidase resulting in a beta-D-glucose and beta-D-galactose. Beta-D-galactose is isomerized into D-galactose. D-Galactose undergoes phosphorylation through a galactokinase, hence producing galactose 1 phosphate. On the other side of the pathway, a gluose-1-phosphate (product of the interaction of alpha-D-glucose 6-phosphate with a phosphoglucomutase resulting in a alpha-D-glucose-1-phosphate, an isomer of Glucose 1-phosphate, or an isomer of Beta-D-glucose 1-phosphate) interacts with UTP and a hydrogen ion in order to produce a uridine diphosphate glucose. This is followed by the interaction of galactose-1-phosphate with an established amount of uridine diphosphate glucose through a galactose-1-phosphate uridylyltransferase, which in turn output a glucose-1-phosphate and a uridine diphosphate galactose. The glucose -1-phosphate is transformed into a uridine diphosphate glucose through UTP--glucose-1-phosphate uridylyltransferase. The product, uridine diphosphate glucose, can undergo a reversible reaction in which it can be turned into uridine diphosphategalactose through an UDP-glucose 4-epimerase, and so the cycle can keep going as long as more lactose or galactose is imported into the cell.